One subsystem of Path2Models BMID000000140715, a genome-scale metabolic model of Mobiluncus curtisii (strain ATCC 43063 / DSM 2711 / V125): 2 reactions and 1 gene.
The model assigns no subsystems; reactions are grouped by the KEGG pathway of their KEGG reaction, so a group may be only a fragment of its pathway. Arrows are two-way because the pipeline did not curate directions.

reaction | equation | compartment | EC | gene rule | PMID
Anthranilate,NADH:oxygen oxidoreductase (1,2-hydroxylating, deaminating, decarboxylating) | 3 H(+) + NADH(2-) + anthranilate + dioxygen <-> CO(2) + NH4(+) + catechol + NAD(+) | intracellular | 1.14.12.1 | HMPREF0573_RS09195 [HMPREF0573_11880] | -
Anthranilate,NADPH:oxygen oxidoreductase (1,2-hydroxylating, deaminating, decarboxylating) | 3 H(+) + anthranilate + dioxygen + NADPH <-> CO(2) + NH4(+) + catechol + NADP(+) | intracellular | 1.14.12.1 | HMPREF0573_RS09195 [HMPREF0573_11880] | -

Subsystem: Aminobenzoate degradation